Cardiolipin Biosynthesis CL(14:0/20:5(5Z,8Z,11Z,14Z,17Z)/20:2(11Z,14Z)/20:3(11Z,14Z,17Z)) (SMP0202341)

Organism: Homo sapiens
Category: Metabolic

Description:
Cardiolipin (CL) is an important component of the inner mitochondrial membrane where it constitutes about 20% of the total lipid composition. It is essential for the optimal function of numerous enzymes that are involved in mitochondrial energy metabolism (Wikipedia). Cardiolipin biosynthesis occurs mainly in the mitochondria, but there also exists an alternative synthesis route for CDP-diacylglycerol that takes place in the endoplasmic reticulum. This second route may supplement this pathway. All membrane-localized enzymes are coloured dark green in the image. First, dihydroxyacetone phosphate (or glycerone phosphate) from glycolysis is used by the cytosolic enzyme glycerol-3-phosphate dehydrogenase [NAD(+)] to synthesize sn-glycerol 3-phosphate. Second, the mitochondrial outer membrane enzyme glycerol-3-phosphate acyltransferase esterifies an acyl-group to the sn-1 position of sn-glycerol 3-phosphate to form 1-acyl-sn-glycerol 3-phosphate (lysophosphatidic acid or LPA). Third, the enzyme 1-acyl-sn-glycerol-3-phosphate acyltransferase converts LPA into phosphatidic acid (PA or 1,2-diacyl-sn-glycerol 3-phosphate) by esterifying an acyl-group to the sn-2 position of the glycerol backbone. PA is then transferred to the inner mitochondrial membrane to continue cardiolipin synthesis. Fourth, magnesium-dependent phosphatidate cytidylyltransferase catalyzes the conversion of PA into CDP-diacylglycerol. Fifth, CDP-diacylglycerol--glycerol-3-phosphate 3-phosphatidyltransferase synthesizes phosphatidylglycerophosphate (PGP). Sixth, phosphatidylglycerophosphatase and protein-tyrosine phosphatase dephosphorylates PGP to form phosphatidylglycerol (PG). Last, cardiolipin synthase catalyzes the synthesis of cardiolipin by transferring a phosphatidyl group from a second CDP-diacylglycerol to PG. It requires a divalent metal cation cofactor.

Reactions among these elements:
1. Dihydroxyacetone phosphate + NADH => Glycerol 3-phosphate + NAD; catalysed by Glycerol-3-phosphate dehydrogenase [NAD(+)], cytoplasmic (GPD1)
2. CDP-DG(14:0/20:5(5Z,8Z,11Z,14Z,17Z)) + Glycerol 3-phosphate => PGP(14:0/20:5(5Z,8Z,11Z,14Z,17Z)) + Cytidine monophosphate; catalysed by CDP-diacylglycerol--glycerol-3-phosphate 3-phosphatidyltransferase, mitochondrial
3. Tetradecanoyl-CoA  + Glycerol 3-phosphate => Coenzyme A + LysoPA(14:0/0:0); catalysed by Glycerol-3-phosphate acyltransferase (GPAM), glycerol-3-phosphate acyltransferase
4. LysoPA(14:0/0:0) + Eicosapentaenoyl-CoA => Coenzyme A + PA(14:0/20:5(5Z,8Z,11Z,14Z,17Z)); catalysed by 1-Acyl-sn-glycerol-3-phosphate acyltransferase epsilon

Proteins:
Glycerol-3-phosphate dehydrogenase [NAD(+)], cytoplasmic (GPD1, P21695); 1-Acyl-sn-glycerol-3-phosphate acyltransferase epsilon (AGPAT5, Q9NUQ2); Phosphatidate cytidylyltransferase 2 (CDS2, O95674); CDP-diacylglycerol--glycerol-3-phosphate 3-phosphatidyltransferase, mitochondrial (PGS1, Q32NB8); Phosphatidylglycerophosphatase and protein-tyrosine phosphatase 1 (PTPMT1, Q8WUK0); Cardiolipin synthase (CRLS1, Q9UJA2); Glycerol-3-phosphate acyltransferase

Genes in the diagram:
GPAM

Metabolites:
CDP-DG(14:0/20:5(5Z,8Z,11Z,14Z,17Z)); Coenzyme A; Cytidine monophosphate; Cytidine triphosphate; Dihydroxyacetone phosphate; Eicosapentaenoyl-CoA; Glycerol 3-phosphate; Hydrogen Ion; LysoPA(14:0/0:0); NAD; NADH; PA(14:0/20:5(5Z,8Z,11Z,14Z,17Z)); PG(16:0/16:0); PGP(14:0/20:5(5Z,8Z,11Z,14Z,17Z)); Phosphate; Pyrophosphate; Tetradecanoyl-CoA ; Water

References:
PMID 16678169, PMID 21173190, PMID 22409430, PMID 16460752, PMID 24549054, PMID 7772607, PMID 14702039, PMID 17974005